# Cardiolipin Biosynthesis CL(18:4(6Z,9Z,12Z,15Z)/16:1(9Z)/20:2(11Z,14Z)/18:2(9Z,12Z)) (SMP0297435)

Organism: Mus musculus
Category: Metabolite Pathway / Metabolic

## Reactions among these elements
1. Dihydroxyacetone phosphate + NADH => Glycerol 3-phosphate + NAD; catalysed by Glycerol-3-phosphate dehydrogenase [NAD(+)], cytoplasmic (Gpd1)
2. Stearidonoyl-CoA + Glycerol 3-phosphate => Coenzyme A + LysoPA(18:4(6Z,9Z,12Z,15Z)/0:0); catalysed by Glycerol-3-phosphate acyltransferase (Gpam)

## Proteins
Glycerol-3-phosphate dehydrogenase [NAD(+)], cytoplasmic (Gpd1, P13707); Glycerol-3-phosphate dehydrogenase [NAD(+)], cytoplasmic (Gpd1, Q5DTS5); 1-Acyl-sn-glycerol-3-phosphate acyltransferase epsilon (Agpat5, Q9D1E8); 1-acyl-sn-glycerol-3-phosphate acyltransferase epsilon (Agpat5, Q8CGN6); Phosphatidate cytidylyltransferase 2 (Cds2, Q99L43); Phosphatidate cytidylyltransferase 2 (Cds2, Q6NSU1); CDP-diacylglycerol--glycerol-3-phosphate 3-phosphatidyltransferase, mitochondrial (Pgs1, Q8BHF7); CDP-diacylglycerol--glycerol-3-phosphate 3-phosphatidyltransferase, mitochondrial (Pgs1, Q8R4R7); Phosphatidylglycerophosphatase and protein-tyrosine phosphatase 1 (Ptpmt1, Q66GT5); Phosphatidylglycerophosphatase and protein-tyrosine phosphatase 1 (Ptpmt1, Q9D622); Glycerol-3-phosphate acyltransferase; Cardiolipin synthase

## Genes in the diagram
Gpam, Crls1

## Metabolites
CDP-DG(20:2(11Z,14Z)/18:2(9Z,12Z)); Coenzyme A; Cytidine monophosphate; Cytidine triphosphate; Dihydroxyacetone phosphate; Glycerol 3-phosphate; Hydrogen Ion; LysoPA(18:4(6Z,9Z,12Z,15Z)/0:0); NAD; NADH; PA(18:4(6Z,9Z,12Z,15Z)/16:1(9Z)); Palmitoleyl-CoA; PG(16:0/16:0); Phosphate; Pyrophosphate; Stearidonoyl-CoA; Water

## Description
Cardiolipin (CL) is an important component of the inner mitochondrial membrane where it constitutes about 20% of the total lipid composition. It is essential for the optimal function of numerous enzymes that are involved in mitochondrial energy metabolism (Wikipedia). Cardiolipin biosynthesis occurs mainly in the mitochondria, but there also exists an alternative synthesis route for CDP-diacylglycerol that takes place in the endoplasmic reticulum. This second route may supplement this pathway. All membrane-localized enzymes are coloured dark green in the image. First, dihydroxyacetone phosphate (or glycerone phosphate) from glycolysis is used by the cytosolic enzyme glycerol-3-phosphate dehydrogenase [NAD(+)] to synthesize sn-glycerol 3-phosphate. Second, the mitochondrial outer membrane enzyme glycerol-3-phosphate acyltransferase esterifies an acyl-group to the sn-1 position of sn-glycerol 3-phosphate to form 1-acyl-sn-glycerol 3-phosphate (lysophosphatidic acid or LPA). Third, the enzyme 1-acyl-sn-glycerol-3-phosphate acyltransferase converts LPA into phosphatidic acid (PA or 1,2-diacyl-sn-glycerol 3-phosphate) by esterifying an acyl-group to the sn-2 position of the glycerol backbone. PA is then transferred to the inner mitochondrial membrane to continue cardiolipin synthesis. Fourth, magnesium-dependent phosphatidate cytidylyltransferase catalyzes the conversion of PA into CDP-diacylglycerol. Fifth, CDP-diacylglycerol--glycerol-3-phosphate 3-phosphatidyltransferase synthesizes phosphatidylglycerophosphate (PGP). Sixth, phosphatidylglycerophosphatase and protein-tyrosine phosphatase dephosphorylates PGP to form phosphatidylglycerol (PG). Last, cardiolipin synthase catalyzes the synthesis of cardiolipin by transferring a phosphatidyl group from a second CDP-diacylglycerol to PG. It requires a divalent metal cation cofactor.

## References
PMID 3027100, PMID 3755721, PMID 3015943, PMID 1721057, PMID 16682971, PMID 16141072